One subsystem of BiGGr 562_34086, a genome-scale metabolic model of Escherichia coli (genome 562.34086): 38 reactions and 40 genes.
The model file names no subsystems; reactions are grouped by the subsystem or pathway that their identifiers have in BiGG, VMH, KEGG or MetaCyc, so a group may be only a fragment of its pathway.

- N(2)-acetyl-L-ornithine + H2O => acetate + L-ornithinium(1+) in the cytosol. acetylornithine deacetylase (EC 3.5.1.14, 3.5.1.16), encoded by NAKBLPNE_00925. Rhea 15941.
- carbamoyl phosphate(2-) + L-ornithinium(1+) <=> L-citrulline + hydron + phosphate in the cytosol. ornithine carbamoyltransferase, encoded by NAKBLPNE_00560 or NAKBLPNE_00560 or NAKBLPNE_00564. Rhea 19513.
- L-aspartate(1-) + ATP(4-) + L-citrulline => adenosine 5'-monophosphate(2-) + (N(omega)-L-arginino)succinate(1-) + hydron + diphosphate(3-) in the cytosol. argininosuccinate synthase (EC 6.3.4.5), encoded by NAKBLPNE_01861. Rhea 10932.
- (N(omega)-L-arginino)succinate(1-) <=> L-argininium(1+) + fumarate(2-) in the cytosol. argininosuccinate lyase (EC 4.3.2.1), encoded by NAKBLPNE_00922. Rhea 24020.
- L-argininium(1+) + hydron => agmatinium(2+) + CO2 in the cytosol. arginine decarboxylase (EC 4.1.1.19), encoded by NAKBLPNE_00725. Rhea 17641.
- agmatinium(2+) + H2O => 1,4-butanediammonium + carbamimidic acid in the cytosol. agmatinase (EC 3.5.3.11), encoded by NAKBLPNE_02179. Rhea 13929.
- 2-oxoglutarate(2-) + 1,4-butanediammonium => 4-ammoniobutanal + L-glutamate(1-) in the cytosol. Putrescine Transaminase (EC 2.6.1.29, 2.6.1.82), encoded by NAKBLPNE_01956. Rhea 23816.
- 4-ammoniobutanal + H2O + NAD(1-) => gamma-aminobutyric acid + 2 hydron + NADH(2-) in the cytosol. Aminobutyraldehyde dehydrogenase (EC 1.2.1.-, 1.2.1.19, 1.2.1.3), encoded by NAKBLPNE_03767. Rhea 19105.
- gamma-aminobutyric acid + 2-oxoglutarate(2-) => L-glutamate(1-) + 4-oxobutanoate in the cytosol. 4-aminobutyrate transaminase (EC 2.6.1.19), encoded by NAKBLPNE_02461 or NAKBLPNE_03588. Rhea 23352.
- N(2)-acetyl-L-ornithine + 2-oxoglutarate(2-) <=> 2-acetamido-5-oxopentanoate + L-glutamate(1-) in the cytosol. acetylornithine transaminase (EC 2.6.1.11), encoded by NAKBLPNE_04093 or NAKBLPNE_01678 or NAKBLPNE_02461 or NAKBLPNE_03588. Rhea 18049.
- 2-acetamido-5-oxopentanoate + NADP(3-) + phosphate <=> N-acetyl-L-gamma-glutamyl phosphate(3-) + hydron + NADPH(4-) in the cytosol. N-acetyl-g-glutamyl-phosphate reductase (EC 1.2.1.38), encoded by NAKBLPNE_00924. Rhea 21588.
- L-gamma-glutamyl phosphate(2-) + hydron + NADPH(4-) => L-glutamic 5-semialdehyde zwitterion + NADP(3-) + phosphate in the cytosol. glutamate-5-semialdehyde dehydrogenase (EC 1.2.1.41), encoded by NAKBLPNE_00142. Rhea 19541.
- L-glutamic 5-semialdehyde zwitterion => (S)-1-pyrroline-5-carboxylate + H2O + hydron in the cytosol. L-glutamate 5-semialdehyde dehydratase (spontaneous), spontaneous (no gene). Rhea 28234.
- (S)-S-adenosyl-L-methionine + hydron => S-adenosylmethioninaminium + CO2 in the cytosol. adenosylmethionine decarboxylase (EC 4.1.1.50), encoded by NAKBLPNE_00271.
- S-adenosylmethioninaminium + 1,4-butanediammonium => 5'-S-methyl-5'-thioadenosine + hydron + spermidine(3+) in the cytosol. spermidine synthase (EC 2.5.1.16), encoded by NAKBLPNE_00270. Rhea 12721.
- 5'-S-methyl-5'-thioadenosine + H2O => S-methyl-5-thio-D-ribofuranose + adenine in the cytosol. methylthioadenosine nucleosidase (EC 3.2.2.16, 3.2.2.9), encoded by NAKBLPNE_00226. Rhea 13617.
- (S)-1-pyrroline-5-carboxylate + 2 hydron + NADPH(4-) => NADP(3-) + L-proline in the cytosol. pyrroline-5-carboxylate reductase (EC 1.5.1.2), encoded by NAKBLPNE_00036. Rhea 14109.
- H2O + NADP(3-) + 4-oxobutanoate => 2 hydron + NADPH(4-) + succinate(2-) in the cytosol. succinate-semialdehyde dehydrogenase (NADP) (EC 1.2.1.16, 1.2.1.79), encoded by NAKBLPNE_03846 or NAKBLPNE_02462. Rhea 13213.
- 2 H2O + 2 hydron + N(2)-(3-carboxylatopropionyl)-L-arginine(1-) => CO2 + 2 ammonium + N(2)-succinyl-L-ornithinate(1-) in the cytosol. Succinylarginine dihydrolase (EC 3.5.3.23), encoded by NAKBLPNE_04090. Rhea 19533.
- 2-oxoglutarate(2-) + N(2)-succinyl-L-ornithinate(1-) => L-glutamate(1-) + N-succinyl-L-glutamic 5-semialdehyde(2-) in the cytosol. Succinylornithine transaminase (EC 2.6.1.81), encoded by NAKBLPNE_04093. Rhea 16953.
- ATP(4-) + L-glutamate(1-) => ADP(3-) + L-gamma-glutamyl phosphate(2-) in the cytosol. glutamate 5-kinase (EC 2.7.2.11), encoded by NAKBLPNE_00143. Rhea 14877.
- acetyl-CoA(4-) + L-glutamate(1-) => N-acetyl-L-glutamate(2-) + coenzyme A(4-) + hydron in the cytosol. N-acetylglutamate synthase (EC 2.3.1.1), encoded by NAKBLPNE_02295. Rhea 24292.
- N-acetyl-L-glutamate(2-) + ATP(4-) => N-acetyl-L-gamma-glutamyl phosphate(3-) + ADP(3-) in the cytosol. acetylglutamate kinase (EC 2.7.2.8), encoded by NAKBLPNE_00923. Rhea 14629.
- hydron + L-ornithinium(1+) => CO2 + 1,4-butanediammonium in the cytosol. Ornithine Decarboxylase (EC 4.1.1.17), encoded by NAKBLPNE_02144 or NAKBLPNE_04953. Rhea 22964.
- H2O + NAD(1-) + N-succinyl-L-glutamic 5-semialdehyde(2-) => 2 hydron + NADH(2-) + N-(3-carboxylatopropanoyl)-L-glutamate(3-) in the cytosol. Succinylglutamic semialdehyde dehydrogenase (EC 1.2.1.71), encoded by NAKBLPNE_04091. Rhea 10812.
- H2O + N-(3-carboxylatopropanoyl)-L-glutamate(3-) => L-glutamate(1-) + succinate(2-) in the cytosol. Succinylglutamate desuccinylase (EC 3.5.1.96), encoded by NAKBLPNE_04089. Rhea 15169.
- L-proline + ubiquinone-8 => (S)-1-pyrroline-5-carboxylate + hydron + ubiquinol-8 in the cytosol. Proline dehydrogenase (q8), encoded by NAKBLPNE_03132.
- (S)-1-pyrroline-5-carboxylate + 2 H2O + NAD(1-) => L-glutamate(1-) + hydron + NADH(2-) in the cytosol. 1-pyrroline-5-carboxylate dehydrogenase (EC 1.2.1.88, 1.5.1.12), encoded by NAKBLPNE_03132. Rhea 16417.
- ATP(4-) + glutathionate(1-) + spermidine(3+) => ADP(3-) + glutathionylspermidinium(2+) + hydron + phosphate in the cytosol. Glutathionylspermidine synthetase (EC 6.3.1.8, 6.3.1.9), encoded by NAKBLPNE_02039. Rhea 21272.
- glutathionylspermidinium(2+) + H2O => glutathionate(1-) + spermidine(3+) in the cytosol. Glutathionylspermidine amidase (EC 3.5.1.-, 3.5.1.78), encoded by NAKBLPNE_02039. Rhea 17173.
- acetyl-CoA(4-) + spermidine(3+) => N(1)-acetylspermidinium(2+) + coenzyme A(4-) + hydron in the cytosol. Spermidine acetyltransferase (EC 2.3.1.57), encoded by NAKBLPNE_03919. Rhea 28150.
- acetyl-CoA(4-) + spermidine(3+) => coenzyme A(4-) + hydron + N(8)-acetylspermidinium(2+) in the cytosol. Spermidine acetyltransferase (N8) (EC 2.3.1.57, 2.6.1.29), encoded by NAKBLPNE_03919. Rhea 28270.
- cadaverine(2+) + S-adenosylmethioninaminium => 5'-S-methyl-5'-thioadenosine + hydron + aminopropylcadaverine(3+) in the cytosol. aminopropylcadaverine synthase (EC 2.5.1, 2.5.1.16), encoded by NAKBLPNE_00270. Rhea 33387.
- H2O + NAD(1-) + 4-oxobutanoate => 2 hydron + NADH(2-) + succinate(2-) in the cytosol. succinate-semialdehyde dehydrogenase (NAD) (EC 1.2.1.16, 1.2.1.24), encoded by NAKBLPNE_03846. Rhea 13217.
- L-argininium(1+) + succinyl-CoA(5-) => coenzyme A(4-) + hydron + N(2)-(3-carboxylatopropionyl)-L-arginine(1-) in the cytosol. Arginine succinyltransferase (EC 2.3.1.109), encoded by NAKBLPNE_04092. Rhea 15185.
- 2 ATP(4-) + L-glutamine + H2O + hydrogencarbonate => 2 ADP(3-) + carbamoyl phosphate(2-) + L-glutamate(1-) + 2 hydron + phosphate in the cytosol. carbamoyl-phosphate synthase (glutamine-hydrolysing) (EC 6.3.5.5), encoded by NAKBLPNE_00358 and NAKBLPNE_00357. Rhea 18633.
- L-argininium(1+) + hydron => agmatinium(2+) + CO2 in the periplasm. arginine decarboxylase (EC 4.1.1.19), encoded by NAKBLPNE_02177. Rhea 17641.
- H2O + L-prolinylglycine zwitterion => glycine + L-proline in the cytosol. aminopeptidase (pro-gly), encoded by NAKBLPNE_02598 or NAKBLPNE_03058 or NAKBLPNE_00554 or NAKBLPNE_00148. Rhea 28799.

Genes: NAKBLPNE_00142, NAKBLPNE_01956, NAKBLPNE_02461, NAKBLPNE_03588, NAKBLPNE_03846, NAKBLPNE_00271, NAKBLPNE_02179, NAKBLPNE_00725, NAKBLPNE_01861, NAKBLPNE_00924, NAKBLPNE_00270, NAKBLPNE_00925, NAKBLPNE_04092, NAKBLPNE_04089, NAKBLPNE_02039, NAKBLPNE_03132, NAKBLPNE_03919, NAKBLPNE_00036, NAKBLPNE_00560, NAKBLPNE_00564, NAKBLPNE_04093, NAKBLPNE_04091, NAKBLPNE_01678, NAKBLPNE_00922, NAKBLPNE_00358, NAKBLPNE_00357, NAKBLPNE_00143, NAKBLPNE_02462, NAKBLPNE_02177, NAKBLPNE_00923, NAKBLPNE_04090, NAKBLPNE_03767, NAKBLPNE_00226, NAKBLPNE_02295, NAKBLPNE_02144, NAKBLPNE_04953, NAKBLPNE_02598, NAKBLPNE_03058, NAKBLPNE_00554, NAKBLPNE_00148

Subsystem: Arginine and proline metabolism